acAcidi_SEED_model (celawson87/reverseEcology): Exchange and demand reactions
Organism: an organism or community that the file does not name
45 reactions.

Boundary reactions, extracellular_0, both ways: met-L-ala-L; L-Valine; Ala-Leu; Gly-Cys; Vitamin B12; Phosphate; Gly-Tyr; K+; Cys-Gly; ala-L-glu-L; gly-asp-L; Ala-His; Gly-Leu; ala-L-asp-L; Ala-Gln; L-Isoleucine; NH3; L-Leucine; Fe2+; Cl-; BIOT; gly-glu-L; Zn2+; Gly-Gln; gly-asn-L; Cd2+; Hg2+; Sulfate; L-alanylglycine; Cbl; Gly-Met; Cu2+; Pb; Gly-Phe; Thiamin; Urea; Vitamin B12r; ala-L-Thr-L; gly-pro-L; Mg; fe3; H2O; CO2; O2.

Boundary reactions, cytosol_0, both ways: Biomass.